One carbon pool by folate in an organism or community that the file does not name
Subsystem of SRR9220337.asm1 (Gibbons-Lab/2021_microbiome_course_data), a genome-scale metabolic model of an organism or community that the file does not name. It holds 3 reactions and 5 genes.
The model file names no subsystems; reactions are grouped by the subsystem or pathway that their identifiers have in BiGG, VMH, KEGG or MetaCyc, so a group may be only a fragment of its pathway.

1. Dihydrofolate reductase (NAD+), EC 1.5.1.3
   7,8-Dihydrofolate + H+ + NADH → NAD+ + 5,6,7,8-Tetrahydrofolate  (cytosol)
   Genes: k141_551_63 or k141_624_33

2. Glycine cleavage complex, EC 2.1.2.10
   S Aminomethyldihydrolipoylprotein CH6NS2X + 5,6,7,8-Tetrahydrofolate → Dihydrolipolprotein H2S2X + 5,10-Methylenetetrahydrofolate + Ammonium  (cytosol)
   Genes: k141_687_42 or (k141_687_41 and k141_687_42)

3. FGFT_1
   N1-(5-Phospho-D-ribosyl)glycinamide + H2O + 5,10-Methenyltetrahydrofolate → N2-Formyl-N1-(5-phospho-D-ribosyl)glycinamide + 2 H+ + 5,6,7,8-Tetrahydrofolate  (cytosol)
   Genes: k141_232_89

Genes: k141_551_63, k141_624_33, k141_232_89, k141_687_42, k141_687_41